# Cardiolipin Biosynthesis CL(22:6(4Z,7Z,10Z,13Z,16Z,19Z)/20:4(5Z,8Z,11Z,14Z)/16:1(9Z)/18:2(9Z,12Z)) (SMP0337132)

Organism: Mus musculus
Category: Metabolite Pathway / Metabolic

## Summary
Cardiolipin (CL) is an important component of the inner mitochondrial membrane where it constitutes about 20% of the total lipid composition. It is essential for the optimal function of numerous enzymes that are involved in mitochondrial energy metabolism (Wikipedia). Cardiolipin biosynthesis occurs mainly in the mitochondria, but there also exists an alternative synthesis route for CDP-diacylglycerol that takes place in the endoplasmic reticulum. This second route may supplement this pathway. All membrane-localized enzymes are coloured dark green in the image. First, dihydroxyacetone phosphate (or glycerone phosphate) from glycolysis is used by the cytosolic enzyme glycerol-3-phosphate dehydrogenase [NAD(+)] to synthesize sn-glycerol 3-phosphate. Second, the mitochondrial outer membrane enzyme glycerol-3-phosphate acyltransferase esterifies an acyl-group to the sn-1 position of sn-glycerol 3-phosphate to form 1-acyl-sn-glycerol 3-phosphate (lysophosphatidic acid or LPA). Third, the enzyme 1-acyl-sn-glycerol-3-phosphate acyltransferase converts LPA into phosphatidic acid (PA or 1,2-diacyl-sn-glycerol 3-phosphate) by esterifying an acyl-group to the sn-2 position of the glycerol backbone. PA is then transferred to the inner mitochondrial membrane to continue cardiolipin synthesis. Fourth, magnesium-dependent phosphatidate cytidylyltransferase catalyzes the conversion of PA into CDP-diacylglycerol. Fifth, CDP-diacylglycerol--glycerol-3-phosphate 3-phosphatidyltransferase synthesizes phosphatidylglycerophosphate (PGP). Sixth, phosphatidylglycerophosphatase and protein-tyrosine phosphatase dephosphorylates PGP to form phosphatidylglycerol (PG). Last, cardiolipin synthase catalyzes the synthesis of cardiolipin by transferring a phosphatidyl group from a second CDP-diacylglycerol to PG. It requires a divalent metal cation cofactor.

## Proteins
Glycerol-3-phosphate dehydrogenase [NAD(+)], cytoplasmic (Gpd1, P13707); Glycerol-3-phosphate dehydrogenase [NAD(+)], cytoplasmic (Gpd1, Q5DTS5); 1-Acyl-sn-glycerol-3-phosphate acyltransferase epsilon (Agpat5, Q9D1E8); 1-acyl-sn-glycerol-3-phosphate acyltransferase epsilon (Agpat5, Q8CGN6); Phosphatidate cytidylyltransferase 2 (Cds2, Q99L43); Phosphatidate cytidylyltransferase 2 (Cds2, Q6NSU1); CDP-diacylglycerol--glycerol-3-phosphate 3-phosphatidyltransferase, mitochondrial (Pgs1, Q8BHF7); CDP-diacylglycerol--glycerol-3-phosphate 3-phosphatidyltransferase, mitochondrial (Pgs1, Q8R4R7); Phosphatidylglycerophosphatase and protein-tyrosine phosphatase 1 (Ptpmt1, Q66GT5); Phosphatidylglycerophosphatase and protein-tyrosine phosphatase 1 (Ptpmt1, Q9D622); Glycerol-3-phosphate acyltransferase; Cardiolipin synthase

## Genes in the diagram
Gpam, Crls1

## Metabolites
Arachidonyl-CoA; CDP-DG(16:1(9Z)/18:2(9Z,12Z)); CDP-DG(22:6(4Z,7Z,10Z,13Z,16Z,19Z)/20:4(5Z,8Z,11Z,14Z)); Coenzyme A; Cytidine monophosphate; Cytidine triphosphate; Dihydroxyacetone phosphate; Docosahexaenoyl-CoA; Glycerol 3-phosphate; Hydrogen Ion; LysoPA(22:6(4Z,7Z,10Z,13Z,16Z,19Z)/0:0); NAD; NADH; PA(22:6(4Z,7Z,10Z,13Z,16Z,19Z)/20:4(5Z,8Z,11Z,14Z)); PG(16:0/16:0); PGP(22:6(4Z,7Z,10Z,13Z,16Z,19Z)/20:4(5Z,8Z,11Z,14Z)); Phosphate; Pyrophosphate; Water

## Reactions among these elements
1. Dihydroxyacetone phosphate + NADH => Glycerol 3-phosphate + NAD; catalyst: Glycerol-3-phosphate dehydrogenase [NAD(+)], cytoplasmic (Gpd1)
2. Docosahexaenoyl-CoA + Glycerol 3-phosphate => Coenzyme A + LysoPA(22:6(4Z,7Z,10Z,13Z,16Z,19Z)/0:0); catalyst: Glycerol-3-phosphate acyltransferase (Gpam)
3. LysoPA(22:6(4Z,7Z,10Z,13Z,16Z,19Z)/0:0) + Arachidonyl-CoA => PA(22:6(4Z,7Z,10Z,13Z,16Z,19Z)/20:4(5Z,8Z,11Z,14Z)) + Coenzyme A; catalyst: 1-Acyl-sn-glycerol-3-phosphate acyltransferase epsilon (Agpat5)
4. Cytidine triphosphate + PA(22:6(4Z,7Z,10Z,13Z,16Z,19Z)/20:4(5Z,8Z,11Z,14Z)) => Pyrophosphate + CDP-DG(22:6(4Z,7Z,10Z,13Z,16Z,19Z)/20:4(5Z,8Z,11Z,14Z)); catalyst: Phosphatidate cytidylyltransferase 2 (Cds2)
5. CDP-DG(22:6(4Z,7Z,10Z,13Z,16Z,19Z)/20:4(5Z,8Z,11Z,14Z)) + Glycerol 3-phosphate => PGP(22:6(4Z,7Z,10Z,13Z,16Z,19Z)/20:4(5Z,8Z,11Z,14Z)) + Cytidine monophosphate; catalyst: CDP-diacylglycerol--glycerol-3-phosphate 3-phosphatidyltransferase, mitochondrial (Pgs1)

## References
PMID 3027100, PMID 3755721, PMID 3015943, PMID 1721057, PMID 16682971, PMID 16141072